Lactobacillus sp. HMSC17G08 (Tjmoutinho/Lactobacillus): Pyruvate metabolism
Organism: Lactobacillus sp. HMSC17G08
10 reactions and 19 genes.
The model file names no subsystems; reactions are grouped by the subsystem or pathway that their identifiers have in BiGG, VMH, KEGG or MetaCyc, so a group may be only a fragment of its pathway.

- 2 Cytochrome c3+ + D-Lactate <-> Pyruvate + 2 H+ + 2 Cytochrome c2+ in the cytosol. (R)-Lactate:ferricytochrome-c 2-oxidoreductase (EC 1.1.2.4), encoded by 1581051_._3_._peg_._1278 or 1581051_._3_._peg_._2726.
- O2 + Phosphate + Pyruvate + H+ -> CO2 + H2O2 + Acetylphosphate in the cytosol. Pyruvate:oxygen 2-oxidoreductase (phosphorylating) (EC 1.2.3.3), encoded by 1581051_._3_._peg_._2198 or 1581051_._3_._peg_._2741.
- NAD + D-Lactate <-> NADH + Pyruvate + H+ in the cytosol. (R)-Lactate:NAD+ oxidoreductase (EC 1.1.1.28), encoded by (1581051_._3_._peg_._1278 or 1581051_._3_._peg_._2726) or (1581051_._3_._peg_._1278 or 1581051_._3_._peg_._2726).
- 2 Cytochrome c3+ + L-Lactate <-> Pyruvate + 2 H+ + 2 Cytochrome c2+ in the cytosol. (S)-Lactate:ferricytochrome-c 2-oxidoreductase (EC 1.1.2.3), encoded by 1581051_._3_._peg_._1518 or 1581051_._3_._peg_._1597 or 1581051_._3_._peg_._2288 or 1581051_._3_._peg_._443.
- ATP + Phosphate + Pyruvate <-> PPi + AMP + Phosphoenolpyruvate + 2 H+ in the cytosol. ATP:pyruvate,phosphate phosphotransferase (EC 2.7.9.1), encoded by 1581051_._3_._peg_._1664.
- Acetyl-CoA + Formate <-> CoA + Pyruvate in the cytosol. Acetyl-CoA:formate C-acetyltransferase (EC 2.3.1.54), encoded by 1581051_._3_._peg_._1929 or 1581051_._3_._peg_._1930.
- Oxaloacetate + H+ -> CO2 + Pyruvate in the cytosol. oxaloacetate carboxy-lyase (pyruvate-forming) (EC 1.1.1.38, 1.1.1.40, 4.1.1.112), encoded by 1581051_._3_._peg_._744 or 1581051_._3_._peg_._752 or 1581051_._3_._peg_._751 or 1581051_._3_._peg_._1354.
- NAD + L-Malate -> NADH + CO2 + Pyruvate in the cytosol. (S)-malate:NAD+ oxidoreductase (decarboxylating) (EC 1.1.1.38, 1.1.1.39), encoded by 1581051_._3_._peg_._2415.
- NADP + L-Malate -> NADPH + CO2 + Pyruvate in the cytosol. (S)-Malate:NADP+ oxidoreductase(oxaloacetate-decarboxylating) (EC 1.1.1.40), encoded by 1581051_._3_._peg_._1425.
- L-Lactate <-> Formate + Acetaldehyde in the cytosol. (S)-lactate acetaldehyde-lyase (formate-forming) (EC 4.1.2.36), encoded by 1581051_._3_._peg_._1365 or 1581051_._3_._peg_._370.

Genes: 1581051_._3_._peg_._2198, 1581051_._3_._peg_._2741, 1581051_._3_._peg_._1278, 1581051_._3_._peg_._2726, 1581051_._3_._peg_._744, 1581051_._3_._peg_._752, 1581051_._3_._peg_._751, 1581051_._3_._peg_._1354, 1581051_._3_._peg_._1518, 1581051_._3_._peg_._1597, 1581051_._3_._peg_._2288, 1581051_._3_._peg_._443, 1581051_._3_._peg_._1664, 1581051_._3_._peg_._2415, 1581051_._3_._peg_._1425, 1581051_._3_._peg_._1365, 1581051_._3_._peg_._370, 1581051_._3_._peg_._1929, 1581051_._3_._peg_._1930